Pathway: Biosynthesis of amino acids - Helicobacter pylori Lithuania75
KEGG pathway hph01230
Organism: Helicobacter pylori Lithuania75 (Prokaryotes > Bacteria > Campylobacterota > Helicobacter)
Projected from a reference pathway through KEGG orthologs, so not all of it need apply to this organism.
Class: Pathway map

## Shikimate pathway, phosphoenolpyruvate + erythrose-4P => chorismate (module M00022, complete in this genome)
1. Phosphoenolpyruvate + D-Erythrose 4-phosphate => 2-Dehydro-3-deoxy-D-arabino-heptonate 7-phosphate. Phosphoenolpyruvate + D-Erythrose 4-phosphate + H2O <=> 2-Dehydro-3-deoxy-D-arabino-heptonate 7-phosphate + Orthophosphate (R01826, EC 2.5.1.54). Catalysed by 3-deoxy-7-phosphoheptulonate synthase: HPLT_00705.
2. 2-Dehydro-3-deoxy-D-arabino-heptonate 7-phosphate => 3-Dehydroquinate. 2-Dehydro-3-deoxy-D-arabino-heptonate 7-phosphate <=> 3-Dehydroquinate + Orthophosphate (R03083, EC 4.2.3.4). Catalysed by 3-dehydroquinate synthase: aroB (HPLT_01455).
3. 3-Dehydroquinate => 3-Dehydroshikimate. 3-Dehydroquinate <=> 3-Dehydroshikimate + H2O (R03084, EC 4.2.1.10). Catalysed by 3-dehydroquinate dehydratase II: HPLT_02110.
4. 3-Dehydroshikimate => Shikimate. Shikimate + NADP+ <=> 3-Dehydroshikimate + NADPH + H+ (R02413, EC 1.1.1.25). Catalysed by shikimate dehydrogenase: aroE (HPLT_06270).
5. Shikimate => Shikimate 3-phosphate. ATP + Shikimate <=> ADP + Shikimate 3-phosphate (R02412, EC 2.7.1.71). Catalysed by shikimate kinase: aroK (HPLT_00825).
6. Shikimate 3-phosphate => 5-O-(1-Carboxyvinyl)-3-phosphoshikimate. Phosphoenolpyruvate + Shikimate 3-phosphate <=> Orthophosphate + 5-O-(1-Carboxyvinyl)-3-phosphoshikimate (R03460, EC 2.5.1.19). Catalysed by 3-phosphoshikimate 1-carboxyvinyltransferase: HPLT_05210.
7. 5-O-(1-Carboxyvinyl)-3-phosphoshikimate => Chorismate. 5-O-(1-Carboxyvinyl)-3-phosphoshikimate <=> Chorismate + Orthophosphate (R01714, EC 4.2.3.5). Catalysed by chorismate synthase: HPLT_03315.

## Tryptophan biosynthesis, chorismate => tryptophan (module M00023, complete in this genome)
1. Chorismate => Anthranilate. Chorismate + Ammonia <=> Anthranilate + Pyruvate + H2O (R00985, EC 4.1.3.27). Catalysed by anthranilate synthase component I: HPLT_06440; anthranilate synthase component II: HPLT_06435. Alternatively: Chorismate + L-Glutamine <=> Anthranilate + Pyruvate + L-Glutamate (R00986, EC 4.1.3.27). Catalysed by anthranilate synthase component I: HPLT_06440; anthranilate synthase component II: HPLT_06435.
2. Anthranilate => N-(5-Phospho-D-ribosyl)anthranilate. N-(5-Phospho-D-ribosyl)anthranilate + Diphosphate <=> Anthranilate + 5-Phospho-alpha-D-ribose 1-diphosphate (R01073, EC 2.4.2.18). Catalysed by anthranilate phosphoribosyltransferase: trpD (HPLT_06430).
3. N-(5-Phospho-D-ribosyl)anthranilate <=> 1-(2-Carboxyphenylamino)-1-deoxy-D-ribulose 5-phosphate (R03509, EC 5.3.1.24). Catalysed by indole-3-glycerol phosphate synthase / phosphoribosylanthranilate isomerase: HPLT_06425.
4. 1-(2-Carboxyphenylamino)-1-deoxy-D-ribulose 5-phosphate => Indoleglycerol phosphate. 1-(2-Carboxyphenylamino)-1-deoxy-D-ribulose 5-phosphate <=> Indoleglycerol phosphate + CO2 + H2O (R03508, EC 4.1.1.48). Catalysed by indole-3-glycerol phosphate synthase: HPLT_01420; indole-3-glycerol phosphate synthase / phosphoribosylanthranilate isomerase: HPLT_06425.
5. Indoleglycerol phosphate => L-Tryptophan. L-Serine + Indoleglycerol phosphate <=> L-Tryptophan + D-Glyceraldehyde 3-phosphate + H2O (R02722, EC 4.2.1.20). Catalysed by tryptophan synthase alpha chain: trpA (HPLT_06415); tryptophan synthase beta chain: HPLT_06420.

## Threonine biosynthesis, aspartate => homoserine => threonine (module M00018, complete in this genome)
1. L-Aspartate => 4-Phospho-L-aspartate. ATP + L-Aspartate <=> ADP + 4-Phospho-L-aspartate (R00480, EC 2.7.2.4). Catalysed by aspartate kinase: HPLT_06150.
2. 4-Phospho-L-aspartate => L-Aspartate 4-semialdehyde. L-Aspartate 4-semialdehyde + Orthophosphate + NADP+ <=> 4-Phospho-L-aspartate + NADPH + H+ (R02291, EC 1.2.1.11). Catalysed by aspartate-semialdehyde dehydrogenase: HPLT_05940.
3. L-Aspartate 4-semialdehyde => L-Homoserine. L-Homoserine + NAD+ <=> L-Aspartate 4-semialdehyde + NADH + H+ (R01773, EC 1.1.1.3). Catalysed by homoserine dehydrogenase: HPLT_04160. Alternatively: L-Homoserine + NADP+ <=> L-Aspartate 4-semialdehyde + NADPH + H+ (R01775, EC 1.1.1.3). Catalysed by homoserine dehydrogenase: HPLT_04160.
4. L-Homoserine => O-Phospho-L-homoserine. ATP + L-Homoserine <=> ADP + O-Phospho-L-homoserine (R01771, EC 2.7.1.39). Catalysed by homoserine kinase: HPLT_02050.
5. O-Phospho-L-homoserine => L-Threonine. O-Phospho-L-homoserine + H2O <=> L-Threonine + Orthophosphate (R01466, EC 4.2.3.1). Catalysed by threonine synthase: HPLT_00530.

## Pentose phosphate pathway, non-oxidative phase, fructose-6P => ribose-5P (module M00007, complete in this genome)
1. D-Fructose 6-phosphate + D-Glyceraldehyde 3-phosphate <=> D-Erythrose 4-phosphate + D-Xylulose 5-phosphate (R01067, EC 2.2.1.1). Catalysed by transketolase: HPLT_01845.
2. D-Erythrose 4-phosphate + D-Fructose 6-phosphate <=> Sedoheptulose 7-phosphate + D-Glyceraldehyde 3-phosphate. Sedoheptulose 7-phosphate + D-Glyceraldehyde 3-phosphate <=> D-Erythrose 4-phosphate + D-Fructose 6-phosphate (R08575, EC 2.2.1.2). Catalysed by transaldolase: HPLT_07440.
3. Sedoheptulose 7-phosphate + D-Glyceraldehyde 3-phosphate <=> D-Ribose 5-phosphate + D-Xylulose 5-phosphate (R01641, EC 2.2.1.1). Catalysed by transketolase: HPLT_01845.
4. D-Xylulose 5-phosphate <=> D-Ribulose 5-phosphate. D-Ribulose 5-phosphate <=> D-Xylulose 5-phosphate (R01529, EC 5.1.3.1). Catalysed by ribulose-phosphate 3-epimerase: HPLT_07910.
5. D-Ribulose 5-phosphate <=> D-Ribose 5-phosphate. D-Ribose 5-phosphate <=> D-Ribulose 5-phosphate (R01056, EC 5.3.1.6). Catalysed by ribose 5-phosphate isomerase B: HPLT_02850.

## Citrate cycle, first carbon oxidation, oxaloacetate => 2-oxoglutarate (module M00010, complete in this genome)
1. Oxaloacetate + Acetyl-CoA => Citrate. Citrate + CoA <=> Acetyl-CoA + H2O + Oxaloacetate (R00351, EC 2.3.3.1). Catalysed by citrate synthase: gltA (HPLT_00130).
2. Citrate => Isocitrate. Citrate <=> cis-Aconitate + H2O (R01325, EC 4.2.1.3). Catalysed by aconitate hydratase 2 / 2-methylisocitrate dehydratase: HPLT_03930. Then: Isocitrate <=> cis-Aconitate + H2O (R01900, EC 4.2.1.3). Catalysed by aconitate hydratase 2 / 2-methylisocitrate dehydratase: HPLT_03930. Alternatively: Citrate <=> Isocitrate (R01324, EC 4.2.1.3). Catalysed by aconitate hydratase 2 / 2-methylisocitrate dehydratase: HPLT_03930.
3. Isocitrate => 2-Oxoglutarate. Isocitrate + NADP+ <=> Oxalosuccinate + NADPH + H+ (R01899, EC 1.1.1.42). Catalysed by isocitrate dehydrogenase: HPLT_00135. Then: Oxalosuccinate <=> 2-Oxoglutarate + CO2 (R00268, EC 1.1.1.42). Catalysed by isocitrate dehydrogenase: HPLT_00135. Alternatively: Isocitrate + NADP+ <=> 2-Oxoglutarate + CO2 + NADPH + H+ (R00267, EC 1.1.1.42). Catalysed by isocitrate dehydrogenase: HPLT_00135.

## Cysteine biosynthesis, serine => cysteine (module M00021, complete in this genome)
1. L-Serine => O-Acetyl-L-serine. L-Serine + Acetyl-CoA <=> O-Acetyl-L-serine + CoA (R00586, EC 2.3.1.30). Catalysed by serine O-acetyltransferase: HPLT_06050.
2. O-Acetyl-L-serine + Hydrogen sulfide => L-Cysteine. O-Acetyl-L-serine + Hydrogen sulfide <=> L-Cysteine + Acetate (R00897, EC 2.5.1.47). Catalysed by cysteine synthase: HPLT_00575.

## Lysine biosynthesis, succinyl-DAP pathway, aspartate => lysine (module M00016, partly present)
1. L-Aspartate => 4-Phospho-L-aspartate. Reaction R00480 (HPLT_06150), as in step 1 of module M00018.
2. 4-Phospho-L-aspartate => L-Aspartate 4-semialdehyde. Reaction R02291 (HPLT_05940), as in step 2 of module M00018.
3. L-Aspartate 4-semialdehyde => (2S,4S)-4-Hydroxy-2,3,4,5-tetrahydrodipicolinate. L-Aspartate 4-semialdehyde + Pyruvate <=> (2S,4S)-4-Hydroxy-2,3,4,5-tetrahydrodipicolinate + H2O (R10147, EC 4.3.3.7). Catalysed by 4-hydroxy-tetrahydrodipicolinate synthase: HPLT_02235.
4. (2S,4S)-4-Hydroxy-2,3,4,5-tetrahydrodipicolinate => 2,3,4,5-Tetrahydrodipicolinate. 2,3,4,5-Tetrahydrodipicolinate + NAD+ + H2O <=> (2S,4S)-4-Hydroxy-2,3,4,5-tetrahydrodipicolinate + NADH + H+ (R04198, EC 1.17.1.8). Catalysed by 4-hydroxy-tetrahydrodipicolinate reductase: HPLT_02520. Alternatively: 2,3,4,5-Tetrahydrodipicolinate + NADP+ + H2O <=> (2S,4S)-4-Hydroxy-2,3,4,5-tetrahydrodipicolinate + NADPH + H+ (R04199, EC 1.17.1.8). Catalysed by 4-hydroxy-tetrahydrodipicolinate reductase: HPLT_02520.
5. 2,3,4,5-Tetrahydrodipicolinate => N-Succinyl-2-L-amino-6-oxoheptanedioate. Succinyl-CoA + 2,3,4,5-Tetrahydrodipicolinate + H2O <=> CoA + N-Succinyl-2-L-amino-6-oxoheptanedioate (R04365, EC 2.3.1.117). Catalysed by 2,3,4,5-tetrahydropyridine-2,6-dicarboxylate N-succinyltransferase: HPLT_03120.
6. N-Succinyl-2-L-amino-6-oxoheptanedioate => N-Succinyl-LL-2,6-diaminoheptanedioate. Reaction R04475. No gene is listed for this step.
7. N-Succinyl-LL-2,6-diaminoheptanedioate => LL-2,6-Diaminoheptanedioate. N-Succinyl-LL-2,6-diaminoheptanedioate + H2O <=> Succinate + LL-2,6-Diaminoheptanedioate (R02734, EC 3.5.1.18). Catalysed by succinyl-diaminopimelate desuccinylase: HPLT_01110.
8. LL-2,6-Diaminoheptanedioate <=> meso-2,6-Diaminoheptanedioate (R02735, EC 5.1.1.7). Catalysed by diaminopimelate epimerase: dapF (HPLT_02810).
9. meso-2,6-Diaminoheptanedioate => L-Lysine. meso-2,6-Diaminoheptanedioate <=> L-Lysine + CO2 (R00451, EC 4.1.1.20). Catalysed by diaminopimelate decarboxylase: HPLT_01490.

## Valine/isoleucine biosynthesis, pyruvate => valine / 2-oxobutanoate => isoleucine (module M00019, partly present)
1. Pyruvate => (S)-2-Acetolactate. Reaction R00226. No gene is listed for this step.
2. (S)-2-Acetolactate <=> 3-Hydroxy-3-methyl-2-oxobutanoic acid (R05071, EC 1.1.1.86). Catalysed by ketol-acid reductoisomerase: HPLT_01695.
3. 3-Hydroxy-3-methyl-2-oxobutanoic acid => (R)-2,3-Dihydroxy-3-methylbutanoate. (R)-2,3-Dihydroxy-3-methylbutanoate + NADP+ <=> 3-Hydroxy-3-methyl-2-oxobutanoic acid + NADPH + H+ (R04440, EC 1.1.1.86). Catalysed by ketol-acid reductoisomerase: HPLT_01695.
  Alternative to steps 2-3: (S)-2-Acetolactate => (R)-2,3-Dihydroxy-3-methylbutanoate. (R)-2,3-Dihydroxy-3-methylbutanoate + NADP+ <=> (S)-2-Acetolactate + NADPH + H+ (R04439, EC 1.1.1.86). Catalysed by ketol-acid reductoisomerase: HPLT_01695.
4. (R)-2,3-Dihydroxy-3-methylbutanoate => 3-Methyl-2-oxobutanoic acid. Reaction R04441. No gene is listed for this step.
5. 3-Methyl-2-oxobutanoic acid <=> L-Valine. L-Valine + 2-Oxoglutarate <=> 3-Methyl-2-oxobutanoic acid + L-Glutamate (R01214, EC 2.6.1.42). Catalysed by branched-chain amino acid aminotransferase: HPLT_07295.
6. New starting compound: 2-Oxobutanoate => (S)-2-Aceto-2-hydroxybutanoate. Reaction R08648. No gene is listed for this step.
7. (S)-2-Aceto-2-hydroxybutanoate <=> (R)-3-Hydroxy-3-methyl-2-oxopentanoate (R05069, EC 1.1.1.86). Catalysed by ketol-acid reductoisomerase: HPLT_01695.
8. (R)-3-Hydroxy-3-methyl-2-oxopentanoate => (R)-2,3-Dihydroxy-3-methylpentanoate. (R)-2,3-Dihydroxy-3-methylpentanoate + NADP+ <=> (R)-3-Hydroxy-3-methyl-2-oxopentanoate + NADPH + H+ (R05068, EC 1.1.1.86). Catalysed by ketol-acid reductoisomerase: HPLT_01695.
9. (R)-2,3-Dihydroxy-3-methylpentanoate => (S)-3-Methyl-2-oxopentanoic acid. Reaction R05070. No gene is listed for this step.
10. (S)-3-Methyl-2-oxopentanoic acid <=> L-Isoleucine. L-Isoleucine + 2-Oxoglutarate <=> (S)-3-Methyl-2-oxopentanoic acid + L-Glutamate (R02199, EC 2.6.1.42). Catalysed by branched-chain amino acid aminotransferase: HPLT_07295.

## Glycolysis, core module involving three-carbon compounds (module M00002, partly present)
1. Glycerone phosphate <=> D-Glyceraldehyde 3-phosphate. D-Glyceraldehyde 3-phosphate <=> Glycerone phosphate (R01015, EC 5.3.1.1). Catalysed by triosephosphate isomerase (TIM): tpiA (HPLT_01015).
2. D-Glyceraldehyde 3-phosphate <=> 3-Phospho-D-glyceroyl phosphate. D-Glyceraldehyde 3-phosphate + Orthophosphate + NAD+ <=> 3-Phospho-D-glyceroyl phosphate + NADH + H+ (R01061, EC 1.2.1.12). Catalysed by glyceraldehyde 3-phosphate dehydrogenase (phosphorylating): HPLT_04680, HPLT_06755.
3. 3-Phospho-D-glyceroyl phosphate <=> 3-Phospho-D-glycerate. ATP + 3-Phospho-D-glycerate <=> ADP + 3-Phospho-D-glyceroyl phosphate (R01512, EC 2.7.2.3). Catalysed by phosphoglycerate kinase: pgk (HPLT_06750).
4. 3-Phospho-D-glycerate <=> 2-Phospho-D-glycerate. 2-Phospho-D-glycerate <=> 3-Phospho-D-glycerate (R01518, EC 5.4.2.12). Catalysed by 2,3-bisphosphoglycerate-independent phosphoglycerate mutase: HPLT_04950.
5. 2-Phospho-D-glycerate <=> Phosphoenolpyruvate. 2-Phospho-D-glycerate <=> Phosphoenolpyruvate + H2O (R00658, EC 4.2.1.11). Catalysed by enolase 1/2/3: eno (HPLT_00810).
6. Phosphoenolpyruvate => Pyruvate. Reaction R00200. No gene is listed for this step.

## Tyrosine biosynthesis, chorismate => HPP => tyrosine (module M00025, partly present)
1. Chorismate <=> Prephenate (R01715, EC 5.4.99.5). Catalysed by chorismate mutase: HPLT_01495.
2. Prephenate => 3-(4-Hydroxyphenyl)pyruvate. Prephenate + NAD+ <=> 3-(4-Hydroxyphenyl)pyruvate + CO2 + NADH + H+ (R01728, EC 1.3.1.12). Catalysed by prephenate dehydrogenase: HPLT_06925.
3. 3-(4-Hydroxyphenyl)pyruvate => L-Tyrosine. L-Tyrosine + 2-Oxoglutarate <=> 3-(4-Hydroxyphenyl)pyruvate + L-Glutamate (R00734, EC 2.6.1.1). Catalysed by aspartate aminotransferase: HPLT_03350.

## Serine biosynthesis, glycerate-3P => serine (module M00020, partly present)
1. 3-Phospho-D-glycerate <=> 3-Phosphonooxypyruvate. 3-Phospho-D-glycerate + NAD+ <=> 3-Phosphonooxypyruvate + NADH + H+ (R01513, EC 1.1.1.95). Catalysed by D-3-phosphoglycerate dehydrogenase / 2-oxoglutarate reductase: HPLT_05230.
2. 3-Phosphonooxypyruvate <=> O-Phospho-L-serine. Reaction R04173. No gene is listed for this step.
3. O-Phospho-L-serine => L-Serine. O-Phospho-L-serine + H2O <=> L-Serine + Orthophosphate (R00582, EC 3.1.3.3). Catalysed by phosphoserine phosphatase: HPLT_03260.

## Further reactions
  L-Cystathionine => L-Homocysteine. L-Cystathionine + H2O <=> L-Homocysteine + Ammonia + Pyruvate (R01286, EC 4.4.1.13). Catalysed by cysteine-S-conjugate beta-lyase: HPLT_00570.
  L-Methionine => S-Adenosyl-L-methionine. Orthophosphate + Diphosphate + S-Adenosyl-L-methionine <=> ATP + L-Methionine + H2O (R00177, EC 2.5.1.6). Catalysed by S-adenosylmethionine synthetase: HPLT_01030.
  S-Ribosyl-L-homocysteine => L-Homocysteine. S-Ribosyl-L-homocysteine <=> (S)-4,5-Dihydroxypentane-2,3-dione + L-Homocysteine (R01291, EC 4.4.1.21). Catalysed by S-ribosylhomocysteine lyase: HPLT_00565.
  L-Arginine => L-Ornithine + Urea. L-Arginine + H2O <=> L-Ornithine + Urea (R00551, EC 3.5.3.1). Catalysed by arginase: HPLT_07845.
  D-Fructose 1,6-bisphosphate <=> D-Glyceraldehyde 3-phosphate. D-Fructose 1,6-bisphosphate <=> Glycerone phosphate + D-Glyceraldehyde 3-phosphate (R01068, EC 4.1.2.13). Catalysed by fructose-bisphosphate aldolase, class II: HPLT_00925.
  (S)-1-Pyrroline-5-carboxylate => L-Proline. L-Proline + NADP+ <=> (S)-1-Pyrroline-5-carboxylate + NADPH + H+ (R01251, EC 1.5.1.2). Catalysed by pyrroline-5-carboxylate reductase: HPLT_05765.
  Phenylpyruvate => L-Phenylalanine. L-Phenylalanine + 2-Oxoglutarate <=> Phenylpyruvate + L-Glutamate (R00694, EC 2.6.1.1). Catalysed by aspartate aminotransferase: HPLT_03350.
  D-Ribose 5-phosphate => 5-Phospho-alpha-D-ribose 1-diphosphate. ATP + D-Ribose 5-phosphate <=> AMP + 5-Phospho-alpha-D-ribose 1-diphosphate (R01049, EC 2.7.6.1). Catalysed by ribose-phosphate pyrophosphokinase: HPLT_03725.
  L-Aspartate <=> Oxaloacetate. L-Aspartate + 2-Oxoglutarate <=> Oxaloacetate + L-Glutamate (R00355, EC 2.6.1.1). Catalysed by aspartate aminotransferase: HPLT_03350.
  L-Glutamate => L-Glutamine. ATP + L-Glutamate + Ammonia <=> ADP + Orthophosphate + L-Glutamine (R00253, EC 6.3.1.2). Catalysed by glutamine synthetase: HPLT_02535.
  Glycine <=> L-Serine. 5,10-Methylenetetrahydrofolate + Glycine + H2O <=> Tetrahydrofolate + L-Serine (R00945, EC 2.1.2.1). Catalysed by glycine hydroxymethyltransferase: HPLT_00960.
  L-Serine => Pyruvate. L-Serine <=> Pyruvate + Ammonia (R00220, EC 4.3.1.17). Catalysed by L-serine dehydratase: HPLT_00695.
  (S)-1-Pyrroline-5-carboxylate => L-Proline. L-Proline + NAD+ <=> (S)-1-Pyrroline-5-carboxylate + NADH + H+ (R01248, EC 1.5.1.2). Catalysed by pyrroline-5-carboxylate reductase: HPLT_05765.
  O-Phospho-L-serine => L-Cysteine. O-Phospho-L-serine + Hydrogen sulfide <=> L-Cysteine + Orthophosphate (R07274, EC 2.5.1.47). Catalysed by cysteine synthase: HPLT_00575.
  L-Leucine <=> 4-Methyl-2-oxopentanoate. L-Leucine + 2-Oxoglutarate <=> 4-Methyl-2-oxopentanoate + L-Glutamate (R01090, EC 2.6.1.42). Catalysed by branched-chain amino acid aminotransferase: HPLT_07295.

## Modules complete in this genome
  Cysteine biosynthesis, serine => cysteine (M00021)
  Shikimate pathway, phosphoenolpyruvate + erythrose-4P => chorismate (M00022)
  Tryptophan biosynthesis, chorismate => tryptophan (M00023)
  Citrate cycle, first carbon oxidation, oxaloacetate => 2-oxoglutarate (M00010)
  PRPP biosynthesis, ribose-5P => PRPP (M00005)
  Pentose phosphate pathway, non-oxidative phase, fructose-6P => ribose-5P (M00007)
  Threonine biosynthesis, aspartate => homoserine => threonine (M00018)
